Ubiquinone Biosynthesis in Saccharomyces cerevisiae S288C
Subsystem of Results_151015_negative_control_0.25_iMM904_NADcorrected_1127_FTHFLm_YPD (tlawrence3/Tasmanian-Devil), a genome-scale metabolic model of Saccharomyces cerevisiae S288C. It holds 5 reactions.
The model file names no subsystems; reactions are grouped by the subsystem or pathway that their identifiers have in BiGG, VMH, KEGG or MetaCyc, so a group may be only a fragment of its pathway.

- 3 4 Hydroxyphenyl pyruvate + H + Nicotinamide adenine dinucleotide reduced => 3 4 Hydroxyphenyl lactate + NAD+ in the mitochondrion. 3  4 hydroxyphenyl  lactate formation (EC 1.1.1.222, 1.1.1.237), no gene assigned.
- 3 4 Hydroxyphenyl lactate => trans 4 Hydroxycinnamate + H2O in the mitochondrion. 4 hydroxycinnamate formation (EC 4.2.1.-), no gene assigned.
- trans 4 Hydroxycinnamate + ATP + Coenzyme_A => AMP + p coumaroyl CoA + Diphosphate in the mitochondrion. P coumaroyl CoA formation (EC 6.2.1.12), no gene assigned.
- Coenzyme_A + p coumaroyl CoA + H2O + NAD+ => 4 hydroxybenoyl CoA + Acetyl_CoA + H + Nicotinamide adenine dinucleotide reduced in the mitochondrion. 4 hydroxybenzoyl CoA formation, no gene assigned.
- 4 hydroxybenoyl CoA + H2O => 4_Hydroxybenzoate + Coenzyme_A + H in the mitochondrion. 4 hydroxybenzoate formation (EC 3.1.2.23), no gene assigned.